Path2Models BMID000000142333: Pentose phosphate pathway
Organism: Lactobacillus delbrueckii subsp. bulgaricus (strain 2038)
15 reactions and 14 genes.
The model assigns no subsystems; reactions are grouped by the KEGG pathway of their KEGG reaction, so a group may be only a fragment of its pathway. Arrows are two-way because the pipeline did not curate directions.

reaction | equation | compartment | EC | gene rule | PMID
D-fructose-1,6-bisphosphate D-glyceraldehyde-3-phosphate-lyase (glycerone-phosphate-forming) | D-fructofuranose 1,6-bisphosphate(4-) <-> D-glyceraldehyde 3-phosphate + glycerone phosphate | intracellular | 4.1.2.13 | LBU_1325 | -
ATP:D-fructose-6-phosphate 1-phosphotransferase | H(+) + D-fructofuranose 1,6-bisphosphate(4-) + ADP <-> ATP + beta-D-fructofuranose 6-phosphate(2-) | intracellular | 2.7.1.11 | LBU_0716 or LBU_1502 | -
alpha-D-Glucose 6-phosphate ketol-isomerase | beta-D-fructofuranose 6-phosphate(2-) <-> alpha-D-glucose 6-phosphate(2-) | intracellular | 5.3.1.9 | LBU_0587 | -
alpha-D-Glucose 6-phosphate ketol-isomerase | alpha-D-glucose 6-phosphate(2-) <-> beta-D-glucose 6-phosphate(2-) | intracellular | 5.1.3.15, 5.3.1.9 | LBU_0587 | -
D-glucose-6-phosphate:NADP+ 1-oxidoreductase | H(+) + 6-O-phosphono-D-glucono-1,5-lactone + NADPH <-> NADP(+) + beta-D-glucose 6-phosphate(2-) | intracellular | 1.1.1.49 | LBU_1372 | -
6-phospho-D-gluconate:NADP+ 2-oxidoreductase (decarboxylating) | CO(2) + D-ribulose 5-phosphate(2-) + NADPH <-> 6-phosphonatooxy-D-gluconate + NADP(+) | intracellular | 1.1.1.-, 1.1.1.44 | LBU_1787 | -
6-Phospho-D-glucono-1,5-lactone lactonohydrolase | H2O + 6-O-phosphono-D-glucono-1,5-lactone <-> H(+) + 6-phosphonatooxy-D-gluconate | intracellular | 3.1.1.31 | LBU_0491 | -
D-Fructose-1,6-bisphosphate 1-phosphohydrolase | H2O + D-fructofuranose 1,6-bisphosphate(4-) <-> beta-D-fructofuranose 6-phosphate(2-) + phosphate | intracellular | 3.1.3.11 | LBU_0716 or LBU_1502 | -
ADP:D-fructose-6-phosphate 1-phosphotransferase | H(+) + AMP + D-fructofuranose 1,6-bisphosphate(4-) <-> ADP + beta-D-fructofuranose 6-phosphate(2-) | intracellular | 2.7.1.146 | LBU_0716 or LBU_1502 | -
R02750 | H(+) + 2-deoxy-D-ribofuranose 5-phosphate(2-) + ADP <-> ATP + Deoxyribose | intracellular | 2.7.1.15 | LBU_0439 | -
ATP:D-ribose-5-phosphate diphosphotransferase | H(+) + AMP + 5-phosphoribosyl diphosphate <-> ATP + D-ribose 5-phosphate | intracellular | 2.7.6.1 | LBU_0136 or LBU_0280 | -
ATP:D-ribose 5-phosphotransferase | H(+) + ADP + D-ribose 5-phosphate <-> ATP + beta-D-ribose | intracellular | 2.7.1.15 | LBU_0439 | -
D-ribose-5-phosphate aldose-ketose-isomerase | D-ribulose 5-phosphate(2-) <-> D-ribose 5-phosphate | intracellular | 5.3.1.20, 5.3.1.6 | LBU_0441 or LBU_1407 | -
D-Ribose 1,5-phosphomutase | alpha-D-ribose 1-phosphate(2-) <-> D-ribose 5-phosphate | intracellular | 5.4.2.2, 5.4.2.7 | LBU_1503 | -
D-Ribulose-5-phosphate 3-epimerase | D-xylulose 5-phosphate(2-) <-> D-ribulose 5-phosphate(2-) | intracellular | 5.1.3.1 | LBU_0440 | -